One subsystem of AGORA2 Escherichia coli chi7122, a genome-scale metabolic model of Escherichia coli chi7122, version 2.01: 6 reactions and 9 genes.

- L-Carnitinyl-CoA <-> crotonobetainyl-CoA + Water in the cytosol. Carnityl-CoA dehydratse (EC 4.2.1.149), encoded by BN16_RS21245 or WP_000004404.1.
- 2,3-Dihydroxybenzoate + ATP + proton -> (2,3-Dihydroxybenzoyl)adenylate + Diphosphate in the cytosol. 2,3-dihydroxybenzoate adenylate synthase (EC 2.7.7.58), encoded by BN16_RS18705.
- L-Arginyl-Protein + Water + proton <-> Ammonium + Protein L-citrulline in the cytosol. Protein arginine iminohydrolase, encoded by BN16_RS19155 or WP_000776385.1.
- Nicotinamide adenine dinucleotide phosphate + Protein dithiol <-> proton + Nicotinamide adenine dinucleotide phosphate - reduced + Protein disulfide in the cytosol. NADPH protein-disulfide oxidoreductase, encoded by BN16_RS01420.
- ATP + Dephospho-CoA + proton <-> Adenine + 2-(5-triphosphoribosyl)-3-dephospho-CoA in the cytosol. triphosphoribosyl-dephospho-CoA synthase, encoded by WP_001295473.1 or BN16_RS09345.
- Water + Peptide-L-methionine + Oxidized thioredoxin <-> Peptide-L-methionine (R)-S-oxide + Reduced thioredoxin in the cytosol. Peptide-methionine thioredoxin-disulfide S-oxidoreductase, encoded by BN16_RS12950.

Subsystem: Others